Vitamin B12 metabolism in Staphylococcus aureus subsp aureus USA300 FPR3757
Subsystem of AGORA2 Staphylococcus aureus subsp aureus USA300 FPR3757, a genome-scale metabolic model of Staphylococcus aureus subsp aureus USA300 FPR3757, version 2.01. It holds 11 reactions and 5 genes.

- ATP + Cobinamide + H+ ⇌ Adenosyl cobinamide + triphosphate(5-) in the cytosol. Cobinamide adenyltransferase (EC 2.5.1.17), no gene assigned.
- Adenosyl cobinamide + ATP → Adenosyl cobinamide phosphate + ADP + H+ in the cytosol. Adenosyl cobinamide kinase (EC 2.7.1.156), encoded by g.1556.peg.2150.
- Adenosyl cobinamide phosphate + GTP + H+ → Adenosine-GDP-cobinamide + Diphosphate in the cytosol. Adenosyl cobinamide phosphate guanyltransferase (EC 2.7.1.156), no gene assigned.
- Adenosine-GDP-cobinamide + N1-(alpha-D-ribosyl)-5,6-dimethylbenzimidazole → Adenosylcobalamin + GMP + H+ in the cytosol. Adenosylcobalamin 5-phosphate synthase (EC 3.1.3.73), no gene assigned.
- ATP + Cob(I)alamin + H+ ⇌ Adenosylcobalamin + triphosphate(5-) in the cytosol. cob(I)alamin adenosyltransferase (EC 2.5.1.17), no gene assigned.
- Adenosyl cobinamide + GTP → Adenosyl cobinamide phosphate + GDP + H+ in the cytosol. Adenosyl cobinamide kinase (GTP) (EC 2.7.1.156), encoded by g.1556.peg.2150.
- N1-(5-Phospho-alpha-D-ribosyl)-5,6-dimethylbenzimidazole + H2O → phosphate + N1-(alpha-D-ribosyl)-5,6-dimethylbenzimidazole in the cytosol. alpha-ribazole 5-phosphate phosphatase (EC 3.1.3.-), no gene assigned.
- S-Adenosyl-L-methionine + Uroporphyrinogen III ⇌ S-Adenosyl-L-homocysteine + H+ + Precorrin 1 in the cytosol. S adenosyl L methionine uroporphyrinogen III C methyltransferase, encoded by g.1556.peg.1375.
- S-Adenosyl-L-methionine + Precorrin 1 ⇌ S-Adenosyl-L-homocysteine + dihydrosirohydrochlorin in the cytosol. S adenosyl L methionine precorrin 1 C methyltransferase, encoded by g.1556.peg.1375.
- dihydrosirohydrochlorin + NAD+ → H+ + NADH + sirohydrochlorin in the cytosol. sirohydrochlorin dehydrogenase (NAD) (EC 1.3.1.76, 2.1.1.107), encoded by 451515.3.2501_2.peg or 451515.3.2732_1.peg.
- Fe2+ + sirohydrochlorin → 3 H+ + Siroheme in the cytosol. sirohydrochlorin ferrochelatase (EC 2.1.1.107, 1.3.1.76, 4.99.1.4), encoded by g.1556.peg.1610.